Path2Models BMID000000141236: Amino sugar and nucleotide sugar metabolism
Organism: Streptococcus pyogenes serotype M5 (strain Manfredo)
24 reactions and 28 genes.
The model assigns no subsystems; reactions are grouped by the KEGG pathway of their KEGG reaction, so a group may be only a fragment of its pathway. Arrows are two-way because the pipeline did not curate directions.

1. UTP:alpha-D-glucose-1-phosphate uridylyltransferase (MNXR37123_i), EC 2.7.7.9
   H(+) + diphosphate(3-) + UDP-D-glucose(2-) <-> H(+) + UTP (3-) + alpha-D-glucose 1-phosphate(2-)  (intracellular)
   Genes: SpyM50172 or SpyM51826

2. alpha-D-Glucose 1-phosphate 1,6-phosphomutase (MNXR34277_i), EC 5.4.2.10, 5.4.2.2, 5.4.2.5, 5.4.2.6, 5.4.2.8
   alpha-D-glucose 6-phosphate(2-) <-> alpha-D-glucose 1-phosphate(2-)  (intracellular)
   Genes: SpyM50618 or SpyM50860

3. UTP:N-acetyl-alpha-D-glucosamine-1-phosphate uridylyltransferase (MNXR5200_i), EC 2.7.7.23
   H(+) + diphosphate(3-) + UDP-N-acetyl-alpha-D-glucosamine(2-) <-> H(+) + UTP (3-) + N-acetyl-alpha-D-glucosamine 1-phosphate(2-)  (intracellular)
   Genes: SpyM51503

4. Acetyl-CoA:D-glucosamine-1-phosphate N-acetyltransferase (MNXR2417_i), EC 2.3.1.157
   H(+) + CoA + N-acetyl-alpha-D-glucosamine 1-phosphate(2-) <-> acetyl-CoA(4-) + alpha-D-glucosamine 1-phosphate(1-)  (intracellular)
   Genes: SpyM51503

5. acetyl-CoA:D-glucosamine-6-phosphate N-acetyltransferase (MNXR375_i), EC 2.3.1.4
   H(+) + CoA + N-acetyl-D-glucosamine 6-phosphate <-> acetyl-CoA(4-) + 2-ammonio-2-deoxy-D-glucopyranose 6-phosphate(1-)  (intracellular)
   Genes: SpyM50402

6. L-glutamine:D-fructose-6-phosphate isomerase (deaminating) (MNXR37162_i), EC 2.6.1.16
   L-glutamine zwitterion + beta-D-fructofuranose 6-phosphate(2-) <-> 2-ammonio-2-deoxy-D-glucopyranose 6-phosphate(1-) + L-glutamate  (intracellular)
   Genes: SpyM50815 or SpyM50718

7. D-glucosamine-6-phosphate aminohydrolase (ketol isomerizing) (MNXR37125_i), EC 3.5.99.6
   H2O + 2-ammonio-2-deoxy-D-glucopyranose 6-phosphate(1-) <-> NH4(+) + beta-D-fructofuranose 6-phosphate(2-)  (intracellular)
   Genes: SpyM50718 or SpyM50815

8. alpha-D-Glucose 6-phosphate ketol-isomerase (MNXR35757_i), EC 5.3.1.9
   beta-D-fructofuranose 6-phosphate(2-) <-> alpha-D-glucose 6-phosphate(2-)  (intracellular)
   Genes: SpyM50167

9. Protein-N(pai)-phosphohistidine:sugar N(pai)-phosphotransferase (MNXR15133_i), EC 2.7.1.69
   2 H(+) + alpha-D-glucose 6-phosphate(2-) + Protein histidine <-> D-glucopyranose + Protein N(pi)-phospho-L-histidine  (intracellular)
   Genes: SpyM51662

10. Protein-N(pai)-phosphohistidine:sugar N(pai)-phosphotransferase (MNXR15097_i), EC 2.7.1.69
   2 H(+) + D-mannopyranose 6-phosphate(2-) + Protein histidine <-> D-mannopyranose + Protein N(pi)-phospho-L-histidine  (intracellular)
   Genes: SpyM50364 or SpyM50365 or SpyM50366 or SpyM50983 or SpyM50984 or SpyM50985 or SpyM50986

11. Protein-N(pai)-phosphohistidine:sugar N(pai)-phosphotransferase (MNXR18215_i), EC 2.7.1.69
   2 H(+) + N-acetyl-beta-muramate 6-phosphate + Protein histidine <-> N-acetylmuramate + Protein N(pi)-phospho-L-histidine  (intracellular)
   Genes: SpyM51662

12. ATP:D-mannose 6-phosphotransferase (MNXR2949_i), EC 2.7.1.1, 2.7.1.7
   H(+) + D-mannopyranose 6-phosphate(2-) + ADP <-> D-mannopyranose + ATP  (intracellular)
   Genes: SpyM50364 or SpyM50365 or SpyM50366 or SpyM50983 or SpyM50984 or SpyM50985 or SpyM50986

13. ATP:alpha-D-glucose 6-phosphotransferase (MNXR14890_i), EC 2.7.1.1, 2.7.1.2
   H(+) + alpha-D-glucose 6-phosphate(2-) + ADP <-> ATP + alpha-D-glucose  (intracellular)
   Genes: SpyM50595

14. Polyphosphate:D-glucose 6-phosphotransferase (MNXR14977_i), EC 2.7.1.63
   an oligophosphate + alpha-D-glucose <-> an oligophosphate + alpha-D-glucose 6-phosphate(2-)  (intracellular)
   Genes: SpyM50595

15. ATP:D-fructose 6-phosphotransferase (MNXR35952_i), EC 2.7.1.1, 2.7.1.4
   H(+) + ADP + beta-D-fructofuranose 6-phosphate(2-) <-> beta-D-fructofuranose + ATP  (intracellular)
   Genes: SpyM50310

16. D-mannose-6-phosphate aldose-ketose-isomerase (MNXR35641_i), EC 5.3.1.8
   beta-D-fructofuranose 6-phosphate(2-) <-> D-mannopyranose 6-phosphate(2-)  (intracellular)
   Genes: SpyM50311

17. N-Acetyl-D-glucosamine-6-phosphate amidohydrolase (MNXR542_i), EC 3.5.1.25
   H2O + N-acetyl-D-glucosamine 6-phosphate <-> acetate + 2-ammonio-2-deoxy-D-glucopyranose 6-phosphate(1-)  (intracellular)
   Genes: SpyM50402

18. D-Glucosamine 1-phosphate 1,6-phosphomutase (MNXR4183_i), EC 5.4.2.10, 5.4.2.2
   alpha-D-glucosamine 1-phosphate(1-) <-> 2-ammonio-2-deoxy-D-glucopyranose 6-phosphate(1-)  (intracellular)
   Genes: SpyM50996

19. Phosphoenolpyruvate:UDP-N-acetyl-D-glucosamine 1-carboxyvinyl-transferase (MNXR55980_i), EC 2.5.1.7
   UDP-N-acetyl-alpha-D-glucosamine(2-) + phosphoenolpyruvate <-> UDP-N-acetyl-3-O-(1-carboxylatovinyl)-alpha-D-glucosamine + phosphate  (intracellular)
   Genes: SpyM50752 or SpyM51224

20. UDP-N-acetylmuramate:NADP+ oxidoreductase (MNXR56251_i), EC 1.1.1.158
   H(+) + NADH(2-) + UDP-N-acetyl-3-O-(1-carboxylatovinyl)-alpha-D-glucosamine <-> UDP-N-acetyl-alpha-D-muramate + NAD(+)  (intracellular)
   Genes: SpyM50963

21. UDP-glucose:NAD+ 6-oxidoreductase (MNXR24865_i), EC 1.1.1.22
   H2O + UDP-D-glucose(2-) + 2 NAD(+) <-> 3 H(+) + 2 NADH(2-) + UDP-alpha-D-glucuronate(3-)  (intracellular)
   Genes: SpyM51415 or SpyM51825

22. UDP-N-acetylmuramate:NADP+ oxidoreductase (MNXR55988_i), EC 1.1.1.158
   H(+) + UDP-N-acetyl-3-O-(1-carboxylatovinyl)-alpha-D-glucosamine + NADPH <-> NADP(+) + UDP-N-acetyl-alpha-D-muramate  (intracellular)
   Genes: SpyM50963

23. N-Acetyl-D-glucosamine 6-phosphate 2-epimerase (MNXR55038_i), EC 5.1.3.9
   N-acetyl-D-glucosamine 6-phosphate <-> N-acetyl-D-mannosamine-6-phosphate  (intracellular)
   Genes: SpyM50191

24. D-Mannitol:NAD+ 2-oxidoreductase (MNXR54958_i), EC 4.1.3.3
   pyruvate + N-acetyl-alpha-D-mannosamine <-> N-acetylneuraminate  (intracellular)
   Genes: SpyM50196

Genes: SpyM51662, SpyM50167, SpyM50618, SpyM50860, SpyM50595, SpyM50172, SpyM51826, SpyM51415, SpyM51825, SpyM50364, SpyM50365, SpyM50366, SpyM50983, SpyM50984, SpyM50985, SpyM50986, SpyM50310, SpyM50311, SpyM50815, SpyM50718, SpyM51503, SpyM50402, SpyM50996, SpyM50752, SpyM51224, SpyM50963, SpyM50191, SpyM50196